beta-Alanine metabolism in Francisella tularensis subsp. tularensis WY96-3418
Subsystem of 418136.12 (emmamglass/Bacterial_Pathogens_GENRE_Database), a genome-scale metabolic model of Francisella tularensis subsp. tularensis WY96-3418. It holds 4 reactions and 5 genes.
The model file names no subsystems; reactions are grouped by the subsystem or pathway that their identifiers have in BiGG, VMH, KEGG or MetaCyc, so a group may be only a fragment of its pathway.
The model names genes by KEGG entries, such as dex:HWD60_13890. These are probably homologs, not this organism's own genes.

1. 3-Hydroxypropionyl-CoA hydro-lyase (rxn32064_c), EC 4.2.1.116, 4.2.1.17
   3-Hydroxypropanoyl-CoA ⇌ Acrylyl-CoA + H2O  (cytosol)
   Genes: dex:HWD60_13890

2. L-Aspartate 1-Carboxy-Lyase (Beta-Alanine-Forming) (rxn00346_c), EC 4.1.1.11, 4.1.1.15
   L-Aspartate + H+ → beta-Alanine + CO2  (cytosol)
   Genes: ftw:FTW_0076 or ftu:FTT_1391

3. Pantoate:Beta-Alanine Ligase (Amp-Forming) (rxn35352_c), EC 6.3.2.1
   Pantoate + ATP + beta-Alanine → PPi + AMP + 2 H+ + PAN  (cytosol)
   Genes: ftu:FTT_1390

4. 3-aminopropanal:NAD+ oxidoreductase (rxn31895_c), EC 1.2.1.-, 1.2.1.19, 1.2.1.3
   3-Aminopropanal + H2O + NAD ⇌ NADH + 2 H+ + beta-Alanine  (cytosol)
   Genes: ftw:FTW_0988

Genes: dex:HWD60_13890, ftw:FTW_0076, ftu:FTT_1391, ftu:FTT_1390, ftw:FTW_0988